Starch and sucrose metabolism in Ketogulonicigenium vulgare (strain WSH-001)
Subsystem of Path2Models BMID000000142385, a genome-scale metabolic model of Ketogulonicigenium vulgare (strain WSH-001). It holds 17 reactions and 14 genes.
The model assigns no subsystems; reactions are grouped by the KEGG pathway of their KEGG reaction, so a group may be only a fragment of its pathway. Arrows are two-way because the pipeline did not curate directions.

1. alpha-D-Glucose 6-phosphate ketol-isomerase, EC 5.3.1.9
   beta-D-fructofuranose 6-phosphate(2-) <-> alpha-D-glucose 6-phosphate(2-)  (intracellular)
   Genes: KVU_1122

2. alpha-D-Glucose 1-phosphate 1,6-phosphomutase, EC 5.4.2.10, 5.4.2.2, 5.4.2.5, 5.4.2.6, 5.4.2.8
   alpha-D-glucose 6-phosphate(2-) <-> alpha-D-glucose 1-phosphate(2-)  (intracellular)
   Genes: KVU_1227

3. UTP:alpha-D-glucose-1-phosphate uridylyltransferase, EC 2.7.7.9
   H(+) + diphosphate(3-) + UDP-D-glucose(2-) <-> H(+) + UTP (3-) + alpha-D-glucose 1-phosphate(2-)  (intracellular)
   Genes: KVU_2198

4. UDP-glucose glucophosphohydrolase, EC 3.6.1.45, 3.6.1.8, 3.6.1.9
   H2O + UDP-D-glucose(2-) <-> 2 H(+) + UMP(2-) + alpha-D-glucose 1-phosphate(2-)  (intracellular)
   Genes: KVU_0883

5. ATP:alpha-D-glucose-1-phosphate adenylyltransferase, EC 2.7.7.27
   H(+) + ATP + alpha-D-glucose 1-phosphate(2-) <-> diphosphate(3-) + ADP-D-glucose  (intracellular)
   Genes: KVU_1418

6. ADP-glucose:1,4-alpha-D-glucan 4-alpha-D-glucosyltransferase, EC 2.4.1.21
   linear maltodextrin + ADP <-> ADP-D-glucose + linear maltodextrin  (intracellular)
   Genes: KVU_1415

7. 1,4-alpha-D-Glucan:1,4-alpha-D-glucan 6-alpha-D-(1,4-alpha-D-glucano)-transferase, EC 2.4.1.18
   linear maltodextrin <-> starch  (intracellular)
   Genes: KVU_1414

8. R09995
   alpha,alpha-trehalose <-> starch  (intracellular)
   Genes: KVU_1413 or KVU_1417

9. 1,4-alpha-D-Glucan:1,4-alpha-D-glucan 4-alpha-D-glycosyltransferase, EC 2.4.1.25
   maltose <-> D-glucopyranose + linear maltodextrin  (intracellular)
   Genes: KVU_1328

10. ATP:alpha-D-glucose 6-phosphotransferase, EC 2.7.1.1, 2.7.1.2
   H(+) + alpha-D-glucose 6-phosphate(2-) + ADP <-> ATP + alpha-D-glucose  (intracellular)
   Genes: KVU_1187

11. sucrose alpha-glucohydrolase, EC 3.2.1.20, 3.2.1.21, 3.2.1.22, 3.2.1.26, 3.2.1.48
   sucrose + H2O <-> beta-D-fructofuranose + alpha-D-glucose  (intracellular)
   Genes: KVU_1328

12. D-Glucoside glucohydrolase, EC 3.2.1.21
   H2O + D-glucoside <-> a primary alcohol + alpha-D-glucose  (intracellular)
   Genes: KVU_0933 or KVU_1334

13. maltose glucohydrolase, EC 3.2.1.20
   maltose + H2O <-> 2 alpha-D-glucose  (intracellular)
   Genes: KVU_1328

14. alpha-D-Glucose 6-phosphate phosphohydrolase, EC 3.1.3.9
   H2O + alpha-D-glucose 6-phosphate(2-) <-> phosphate + alpha-D-glucose  (intracellular)
   Genes: KVU_1187

15. ATP:D-fructose 6-phosphotransferase, EC 2.7.1.1, 2.7.1.4
   H(+) + ADP + beta-D-fructofuranose 6-phosphate(2-) <-> beta-D-fructofuranose + ATP  (intracellular)
   Genes: KVU_1689

16. cellobiose glucohydrolase, EC 3.2.1.21
   H2O + cellobiose <-> 2 beta-D-glucose  (intracellular)
   Genes: KVU_0933 or KVU_1334

17. 1,4-beta-D-Glucan glucohydrolase, EC 3.2.1.21
   H2O + Cellulose <-> beta-D-glucose + Cellulose  (intracellular)
   Genes: KVU_0933 or KVU_1334